ecModel_batch (SysBioChalmers/EnzymeConstrained_humanModels): Keratan sulfate biosynthesis (part 2 of 2)
Organism: Homo sapiens
342 reactions and 22 genes.

- 0.00053419 prot_Q9Y4C5 [extracellular] + pmet_HMR_7345 [Golgi apparatus] → keratan sulfate I biosynthesis, precursor 11 [Golgi apparatus] + PAP [Golgi apparatus]. (No3), encoded by CHST2.
- 0.00053419 prot_Q9GZX3 [extracellular] + pmet_HMR_7345 [Golgi apparatus] → keratan sulfate I biosynthesis, precursor 11 [Golgi apparatus] + PAP [Golgi apparatus]. (No4), encoded by CHST6.
- 0.0015694 prot_Q9NY97 [extracellular] + pmet_HMR_7344 [Golgi apparatus] → H+ [Golgi apparatus] + keratan sulfate I biosynthesis, precursor 10 [Golgi apparatus] + UDP [Golgi apparatus]. (No2), encoded by B3GNT2.
- 0.00029869 prot_O43505 [extracellular] + pmet_HMR_7344 [Golgi apparatus] → H+ [Golgi apparatus] + keratan sulfate I biosynthesis, precursor 10 [Golgi apparatus] + UDP [Golgi apparatus]. (No3), encoded by B4GAT1.
- 0.00029869 prot_Q67FW5 [extracellular] + pmet_HMR_7344 [Golgi apparatus] → H+ [Golgi apparatus] + keratan sulfate I biosynthesis, precursor 10 [Golgi apparatus] + UDP [Golgi apparatus]. (No4), encoded by QTGAL.
- 0.0015694 prot_Q9C0J1 [extracellular] + pmet_HMR_7344 [Golgi apparatus] → H+ [Golgi apparatus] + keratan sulfate I biosynthesis, precursor 10 [Golgi apparatus] + UDP [Golgi apparatus]. (No5), encoded by B3GNT4.
- 0.00029869 prot_Q7Z7M8 [extracellular] + pmet_HMR_7344 [Golgi apparatus] → H+ [Golgi apparatus] + keratan sulfate I biosynthesis, precursor 10 [Golgi apparatus] + UDP [Golgi apparatus]. (No6), encoded by B3GNT8.
- 0.0015694 prot_Q9Y2A9 [extracellular] + pmet_HMR_7344 [Golgi apparatus] → H+ [Golgi apparatus] + keratan sulfate I biosynthesis, precursor 10 [Golgi apparatus] + UDP [Golgi apparatus]. (No7), encoded by B3GNT3.
- 5.4616e-08 prot_O60909 [extracellular] + pmet_HMR_7343 [Golgi apparatus] → H+ [Golgi apparatus] + keratan sulfate I biosynthesis, precursor 9 [Golgi apparatus] + UDP [Golgi apparatus]. (No2), encoded by B4GALT2.
- 5.4616e-08 prot_O43286 [extracellular] + pmet_HMR_7343 [Golgi apparatus] → H+ [Golgi apparatus] + keratan sulfate I biosynthesis, precursor 9 [Golgi apparatus] + UDP [Golgi apparatus]. (No3), encoded by B4GALT5.
- 5.4616e-08 prot_O60512 [extracellular] + pmet_HMR_7343 [Golgi apparatus] → H+ [Golgi apparatus] + keratan sulfate I biosynthesis, precursor 9 [Golgi apparatus] + UDP [Golgi apparatus]. (No4), encoded by B4GALT3.
- 0.00053419 prot_Q8NCG5 [extracellular] + pmet_HMR_7342 [Golgi apparatus] → keratan sulfate I biosynthesis, precursor 8 [Golgi apparatus] + PAP [Golgi apparatus]. (No2), encoded by CHST4.
- 0.00053419 prot_Q9Y4C5 [extracellular] + pmet_HMR_7342 [Golgi apparatus] → keratan sulfate I biosynthesis, precursor 8 [Golgi apparatus] + PAP [Golgi apparatus]. (No3), encoded by CHST2.
- 0.00053419 prot_Q9GZX3 [extracellular] + pmet_HMR_7342 [Golgi apparatus] → keratan sulfate I biosynthesis, precursor 8 [Golgi apparatus] + PAP [Golgi apparatus]. (No4), encoded by CHST6.
- 0.0015694 prot_Q9NY97 [extracellular] + pmet_HMR_7341 [Golgi apparatus] → H+ [Golgi apparatus] + keratan sulfate I biosynthesis, precursor 7 [Golgi apparatus] + UDP [Golgi apparatus]. (No2), encoded by B3GNT2.
- 0.00029869 prot_O43505 [extracellular] + pmet_HMR_7341 [Golgi apparatus] → H+ [Golgi apparatus] + keratan sulfate I biosynthesis, precursor 7 [Golgi apparatus] + UDP [Golgi apparatus]. (No3), encoded by B4GAT1.
- 0.00029869 prot_Q67FW5 [extracellular] + pmet_HMR_7341 [Golgi apparatus] → H+ [Golgi apparatus] + keratan sulfate I biosynthesis, precursor 7 [Golgi apparatus] + UDP [Golgi apparatus]. (No4), encoded by QTGAL.
- 0.0015694 prot_Q9C0J1 [extracellular] + pmet_HMR_7341 [Golgi apparatus] → H+ [Golgi apparatus] + keratan sulfate I biosynthesis, precursor 7 [Golgi apparatus] + UDP [Golgi apparatus]. (No5), encoded by B3GNT4.
- 0.00029869 prot_Q7Z7M8 [extracellular] + pmet_HMR_7341 [Golgi apparatus] → H+ [Golgi apparatus] + keratan sulfate I biosynthesis, precursor 7 [Golgi apparatus] + UDP [Golgi apparatus]. (No6), encoded by B3GNT8.
- 0.0015694 prot_Q9Y2A9 [extracellular] + pmet_HMR_7341 [Golgi apparatus] → H+ [Golgi apparatus] + keratan sulfate I biosynthesis, precursor 7 [Golgi apparatus] + UDP [Golgi apparatus]. (No7), encoded by B3GNT3.
- 5.4616e-08 prot_O60909 [extracellular] + pmet_HMR_7340 [Golgi apparatus] → H+ [Golgi apparatus] + keratan sulfate I biosynthesis, precursor 6 [Golgi apparatus] + UDP [Golgi apparatus]. (No2), encoded by B4GALT2.
- 5.4616e-08 prot_O43286 [extracellular] + pmet_HMR_7340 [Golgi apparatus] → H+ [Golgi apparatus] + keratan sulfate I biosynthesis, precursor 6 [Golgi apparatus] + UDP [Golgi apparatus]. (No3), encoded by B4GALT5.
- 5.4616e-08 prot_O60512 [extracellular] + pmet_HMR_7340 [Golgi apparatus] → H+ [Golgi apparatus] + keratan sulfate I biosynthesis, precursor 6 [Golgi apparatus] + UDP [Golgi apparatus]. (No4), encoded by B4GALT3.
- 0.00053419 prot_Q8NCG5 [extracellular] + pmet_HMR_7339 [Golgi apparatus] → keratan sulfate I biosynthesis, precursor 5 [Golgi apparatus] + PAP [Golgi apparatus]. (No2), encoded by CHST4.
- 0.00053419 prot_Q9Y4C5 [extracellular] + pmet_HMR_7339 [Golgi apparatus] → keratan sulfate I biosynthesis, precursor 5 [Golgi apparatus] + PAP [Golgi apparatus]. (No3), encoded by CHST2.
- 0.00053419 prot_Q9GZX3 [extracellular] + pmet_HMR_7339 [Golgi apparatus] → keratan sulfate I biosynthesis, precursor 5 [Golgi apparatus] + PAP [Golgi apparatus]. (No4), encoded by CHST6.
- 0.0015694 prot_Q9NY97 [extracellular] + pmet_HMR_7338 [Golgi apparatus] → H+ [Golgi apparatus] + keratan sulfate I biosynthesis, precursor 4 [Golgi apparatus] + UDP [Golgi apparatus]. (No2), encoded by B3GNT2.
- 0.00029869 prot_O43505 [extracellular] + pmet_HMR_7338 [Golgi apparatus] → H+ [Golgi apparatus] + keratan sulfate I biosynthesis, precursor 4 [Golgi apparatus] + UDP [Golgi apparatus]. (No3), encoded by B4GAT1.
- 0.00029869 prot_Q67FW5 [extracellular] + pmet_HMR_7338 [Golgi apparatus] → H+ [Golgi apparatus] + keratan sulfate I biosynthesis, precursor 4 [Golgi apparatus] + UDP [Golgi apparatus]. (No4), encoded by QTGAL.
- 0.0015694 prot_Q9C0J1 [extracellular] + pmet_HMR_7338 [Golgi apparatus] → H+ [Golgi apparatus] + keratan sulfate I biosynthesis, precursor 4 [Golgi apparatus] + UDP [Golgi apparatus]. (No5), encoded by B3GNT4.
- 0.00029869 prot_Q7Z7M8 [extracellular] + pmet_HMR_7338 [Golgi apparatus] → H+ [Golgi apparatus] + keratan sulfate I biosynthesis, precursor 4 [Golgi apparatus] + UDP [Golgi apparatus]. (No6), encoded by B3GNT8.
- 0.0015694 prot_Q9Y2A9 [extracellular] + pmet_HMR_7338 [Golgi apparatus] → H+ [Golgi apparatus] + keratan sulfate I biosynthesis, precursor 4 [Golgi apparatus] + UDP [Golgi apparatus]. (No7), encoded by B3GNT3.
- 5.4616e-08 prot_O60909 [extracellular] + pmet_HMR_7337 [Golgi apparatus] → H+ [Golgi apparatus] + keratan sulfate I biosynthesis, precursor 3 [Golgi apparatus] + UDP [Golgi apparatus]. (No2), encoded by B4GALT2.
- 5.4616e-08 prot_O43286 [extracellular] + pmet_HMR_7337 [Golgi apparatus] → H+ [Golgi apparatus] + keratan sulfate I biosynthesis, precursor 3 [Golgi apparatus] + UDP [Golgi apparatus]. (No3), encoded by B4GALT5.
- 5.4616e-08 prot_O60512 [extracellular] + pmet_HMR_7337 [Golgi apparatus] → H+ [Golgi apparatus] + keratan sulfate I biosynthesis, precursor 3 [Golgi apparatus] + UDP [Golgi apparatus]. (No4), encoded by B4GALT3.
- 0.0015694 prot_Q9NY97 [extracellular] + pmet_HMR_7336 [Golgi apparatus] → H+ [Golgi apparatus] + keratan sulfate I biosynthesis, precursor 2 [Golgi apparatus] + UDP [Golgi apparatus]. (No2), encoded by B3GNT2.
- 0.00029869 prot_O43505 [extracellular] + pmet_HMR_7336 [Golgi apparatus] → H+ [Golgi apparatus] + keratan sulfate I biosynthesis, precursor 2 [Golgi apparatus] + UDP [Golgi apparatus]. (No3), encoded by B4GAT1.
- 0.00029869 prot_Q67FW5 [extracellular] + pmet_HMR_7336 [Golgi apparatus] → H+ [Golgi apparatus] + keratan sulfate I biosynthesis, precursor 2 [Golgi apparatus] + UDP [Golgi apparatus]. (No4), encoded by QTGAL.
- 0.0015694 prot_Q9C0J1 [extracellular] + pmet_HMR_7336 [Golgi apparatus] → H+ [Golgi apparatus] + keratan sulfate I biosynthesis, precursor 2 [Golgi apparatus] + UDP [Golgi apparatus]. (No5), encoded by B3GNT4.
- 0.00029869 prot_Q7Z7M8 [extracellular] + pmet_HMR_7336 [Golgi apparatus] → H+ [Golgi apparatus] + keratan sulfate I biosynthesis, precursor 2 [Golgi apparatus] + UDP [Golgi apparatus]. (No6), encoded by B3GNT8.
- 0.0015694 prot_Q9Y2A9 [extracellular] + pmet_HMR_7336 [Golgi apparatus] → H+ [Golgi apparatus] + keratan sulfate I biosynthesis, precursor 2 [Golgi apparatus] + UDP [Golgi apparatus]. (No7), encoded by B3GNT3.
- pmet_HMR_7335 [Golgi apparatus] + 8.6806e-06 prot_Q11203 [extracellular] → CMP [Golgi apparatus] + H+ [Golgi apparatus] + keratan sulfate I biosynthesis, precursor 1 [Golgi apparatus]. (No2), encoded by ST3GAL3.
- CMP-N-acetylneuraminate + core 2 → pmet_HMR_7442 in the Golgi apparatus. (arm), encoded by ST3GAL1 or ST3GAL4 or ST3GAL2.
- 8.6806e-06 prot_Q11201 [extracellular] + pmet_HMR_7442 [Golgi apparatus] → CMP [Golgi apparatus] + H+ [Golgi apparatus] + keratan sulfate II biosynthesis, precursor 1 [Golgi apparatus]. (No1), encoded by ST3GAL1.
- keratan sulfate II biosynthesis, precursor 1 + UDP-galactose → pmet_HMR_7443 in the Golgi apparatus. (arm), encoded by B4GALT1 or B4GALT2 or B4GALT5 or B4GALT3.
- 5.4616e-08 prot_P15291 [extracellular] + pmet_HMR_7443 [Golgi apparatus] → H+ [Golgi apparatus] + keratan sulfate II biosynthesis, precursor 2 [Golgi apparatus] + UDP [Golgi apparatus]. (No1), encoded by B4GALT1.
- keratan sulfate II biosynthesis, precursor 2 + UDP-N-acetylglucosamine → pmet_HMR_7444 in the Golgi apparatus. (arm), encoded by B3GNT7 or B3GNT2 or B4GAT1 or QTGAL or B3GNT4 or B3GNT8 or B3GNT3.
- 0.00029869 prot_Q8NFL0 [extracellular] + pmet_HMR_7444 [Golgi apparatus] → H+ [Golgi apparatus] + keratan sulfate II biosynthesis, precursor 3 [Golgi apparatus] + UDP [Golgi apparatus]. (No1), encoded by B3GNT7.
- keratan sulfate II biosynthesis, precursor 3 + UDP-galactose → pmet_HMR_7445 in the Golgi apparatus. (arm), encoded by B4GALT1 or B4GALT2 or B4GALT5 or B4GALT3.
- 5.4616e-08 prot_P15291 [extracellular] + pmet_HMR_7445 [Golgi apparatus] → H+ [Golgi apparatus] + keratan sulfate II biosynthesis, precursor 4 [Golgi apparatus] + UDP [Golgi apparatus]. (No1), encoded by B4GALT1.
- keratan sulfate II biosynthesis, precursor 4 + UDP-N-acetylglucosamine → pmet_HMR_7446 in the Golgi apparatus. (arm), encoded by B3GNT7 or B3GNT2 or B4GAT1 or QTGAL or B3GNT4 or B3GNT8 or B3GNT3.
- 0.00029869 prot_Q8NFL0 [extracellular] + pmet_HMR_7446 [Golgi apparatus] → H+ [Golgi apparatus] + keratan sulfate II biosynthesis, precursor 5 [Golgi apparatus] + UDP [Golgi apparatus]. (No1), encoded by B3GNT7.
- keratan sulfate II biosynthesis, precursor 5 + PAPS → pmet_HMR_7447 in the Golgi apparatus. (arm), encoded by CHST5 or CHST4 or CHST2 or CHST6.
- 0.00053419 prot_Q9GZS9 [extracellular] + pmet_HMR_7447 [Golgi apparatus] → keratan sulfate II biosynthesis, precursor 6 [Golgi apparatus] + PAP [Golgi apparatus]. (No1), encoded by CHST5.
- keratan sulfate II biosynthesis, precursor 6 + UDP-galactose → pmet_HMR_7448 in the Golgi apparatus. (arm), encoded by B4GALT1 or B4GALT2 or B4GALT5 or B4GALT3.
- 5.4616e-08 prot_P15291 [extracellular] + pmet_HMR_7448 [Golgi apparatus] → H+ [Golgi apparatus] + keratan sulfate II biosynthesis, precursor 7 [Golgi apparatus] + UDP [Golgi apparatus]. (No1), encoded by B4GALT1.
- keratan sulfate II biosynthesis, precursor 7 + UDP-N-acetylglucosamine → pmet_HMR_7449 in the Golgi apparatus. (arm), encoded by B3GNT7 or B3GNT2 or B4GAT1 or QTGAL or B3GNT4 or B3GNT8 or B3GNT3.
- 0.00029869 prot_Q8NFL0 [extracellular] + pmet_HMR_7449 [Golgi apparatus] → H+ [Golgi apparatus] + keratan sulfate II biosynthesis, precursor 8 [Golgi apparatus] + UDP [Golgi apparatus]. (No1), encoded by B3GNT7.
- keratan sulfate II biosynthesis, precursor 8 + PAPS → pmet_HMR_7450 in the Golgi apparatus. (arm), encoded by CHST5 or CHST4 or CHST2 or CHST6.
- 0.00053419 prot_Q9GZS9 [extracellular] + pmet_HMR_7450 [Golgi apparatus] → keratan sulfate II biosynthesis, precursor 9 [Golgi apparatus] + PAP [Golgi apparatus]. (No1), encoded by CHST5.
- keratan sulfate II biosynthesis, precursor 9 + UDP-galactose → pmet_HMR_7451 in the Golgi apparatus. (arm), encoded by B4GALT1 or B4GALT2 or B4GALT5 or B4GALT3.
- 5.4616e-08 prot_P15291 [extracellular] + pmet_HMR_7451 [Golgi apparatus] → H+ [Golgi apparatus] + keratan sulfate II biosynthesis, precursor 10 [Golgi apparatus] + UDP [Golgi apparatus]. (No1), encoded by B4GALT1.
- keratan sulfate II biosynthesis, precursor 10 + PAPS → pmet_HMR_7452 in the Golgi apparatus. (arm), encoded by CHST3 or CHST7 or CHST1.
- 1.0769 prot_Q7LGC8 [extracellular] + pmet_HMR_7452 [Golgi apparatus] → keratan sulfate II (core 2-linked) [Golgi apparatus] + PAP [Golgi apparatus]. (No1), encoded by CHST3.
- 1.0769 prot_Q9NS84 [extracellular] + pmet_HMR_7452 [Golgi apparatus] → keratan sulfate II (core 2-linked) [Golgi apparatus] + PAP [Golgi apparatus]. (No2), encoded by CHST7.
- 5.3419 prot_O43916 [extracellular] + pmet_HMR_7452 [Golgi apparatus] → keratan sulfate II (core 2-linked) [Golgi apparatus] + PAP [Golgi apparatus]. (No3), encoded by CHST1.
- 5.4616e-08 prot_O60909 [extracellular] + pmet_HMR_7451 [Golgi apparatus] → H+ [Golgi apparatus] + keratan sulfate II biosynthesis, precursor 10 [Golgi apparatus] + UDP [Golgi apparatus]. (No2), encoded by B4GALT2.
- 5.4616e-08 prot_O43286 [extracellular] + pmet_HMR_7451 [Golgi apparatus] → H+ [Golgi apparatus] + keratan sulfate II biosynthesis, precursor 10 [Golgi apparatus] + UDP [Golgi apparatus]. (No3), encoded by B4GALT5.
- 5.4616e-08 prot_O60512 [extracellular] + pmet_HMR_7451 [Golgi apparatus] → H+ [Golgi apparatus] + keratan sulfate II biosynthesis, precursor 10 [Golgi apparatus] + UDP [Golgi apparatus]. (No4), encoded by B4GALT3.
- 0.00053419 prot_Q8NCG5 [extracellular] + pmet_HMR_7450 [Golgi apparatus] → keratan sulfate II biosynthesis, precursor 9 [Golgi apparatus] + PAP [Golgi apparatus]. (No2), encoded by CHST4.
- 0.00053419 prot_Q9Y4C5 [extracellular] + pmet_HMR_7450 [Golgi apparatus] → keratan sulfate II biosynthesis, precursor 9 [Golgi apparatus] + PAP [Golgi apparatus]. (No3), encoded by CHST2.
- 0.00053419 prot_Q9GZX3 [extracellular] + pmet_HMR_7450 [Golgi apparatus] → keratan sulfate II biosynthesis, precursor 9 [Golgi apparatus] + PAP [Golgi apparatus]. (No4), encoded by CHST6.
- 0.0015694 prot_Q9NY97 [extracellular] + pmet_HMR_7449 [Golgi apparatus] → H+ [Golgi apparatus] + keratan sulfate II biosynthesis, precursor 8 [Golgi apparatus] + UDP [Golgi apparatus]. (No2), encoded by B3GNT2.
- 0.00029869 prot_O43505 [extracellular] + pmet_HMR_7449 [Golgi apparatus] → H+ [Golgi apparatus] + keratan sulfate II biosynthesis, precursor 8 [Golgi apparatus] + UDP [Golgi apparatus]. (No3), encoded by B4GAT1.
- 0.00029869 prot_Q67FW5 [extracellular] + pmet_HMR_7449 [Golgi apparatus] → H+ [Golgi apparatus] + keratan sulfate II biosynthesis, precursor 8 [Golgi apparatus] + UDP [Golgi apparatus]. (No4), encoded by QTGAL.
- 0.0015694 prot_Q9C0J1 [extracellular] + pmet_HMR_7449 [Golgi apparatus] → H+ [Golgi apparatus] + keratan sulfate II biosynthesis, precursor 8 [Golgi apparatus] + UDP [Golgi apparatus]. (No5), encoded by B3GNT4.
- 0.00029869 prot_Q7Z7M8 [extracellular] + pmet_HMR_7449 [Golgi apparatus] → H+ [Golgi apparatus] + keratan sulfate II biosynthesis, precursor 8 [Golgi apparatus] + UDP [Golgi apparatus]. (No6), encoded by B3GNT8.
- 0.0015694 prot_Q9Y2A9 [extracellular] + pmet_HMR_7449 [Golgi apparatus] → H+ [Golgi apparatus] + keratan sulfate II biosynthesis, precursor 8 [Golgi apparatus] + UDP [Golgi apparatus]. (No7), encoded by B3GNT3.
- 5.4616e-08 prot_O60909 [extracellular] + pmet_HMR_7448 [Golgi apparatus] → H+ [Golgi apparatus] + keratan sulfate II biosynthesis, precursor 7 [Golgi apparatus] + UDP [Golgi apparatus]. (No2), encoded by B4GALT2.
- 5.4616e-08 prot_O43286 [extracellular] + pmet_HMR_7448 [Golgi apparatus] → H+ [Golgi apparatus] + keratan sulfate II biosynthesis, precursor 7 [Golgi apparatus] + UDP [Golgi apparatus]. (No3), encoded by B4GALT5.
- 5.4616e-08 prot_O60512 [extracellular] + pmet_HMR_7448 [Golgi apparatus] → H+ [Golgi apparatus] + keratan sulfate II biosynthesis, precursor 7 [Golgi apparatus] + UDP [Golgi apparatus]. (No4), encoded by B4GALT3.
- 0.00053419 prot_Q8NCG5 [extracellular] + pmet_HMR_7447 [Golgi apparatus] → keratan sulfate II biosynthesis, precursor 6 [Golgi apparatus] + PAP [Golgi apparatus]. (No2), encoded by CHST4.
- 0.00053419 prot_Q9Y4C5 [extracellular] + pmet_HMR_7447 [Golgi apparatus] → keratan sulfate II biosynthesis, precursor 6 [Golgi apparatus] + PAP [Golgi apparatus]. (No3), encoded by CHST2.
- 0.00053419 prot_Q9GZX3 [extracellular] + pmet_HMR_7447 [Golgi apparatus] → keratan sulfate II biosynthesis, precursor 6 [Golgi apparatus] + PAP [Golgi apparatus]. (No4), encoded by CHST6.
- 0.0015694 prot_Q9NY97 [extracellular] + pmet_HMR_7446 [Golgi apparatus] → H+ [Golgi apparatus] + keratan sulfate II biosynthesis, precursor 5 [Golgi apparatus] + UDP [Golgi apparatus]. (No2), encoded by B3GNT2.
- 0.00029869 prot_O43505 [extracellular] + pmet_HMR_7446 [Golgi apparatus] → H+ [Golgi apparatus] + keratan sulfate II biosynthesis, precursor 5 [Golgi apparatus] + UDP [Golgi apparatus]. (No3), encoded by B4GAT1.
- 0.00029869 prot_Q67FW5 [extracellular] + pmet_HMR_7446 [Golgi apparatus] → H+ [Golgi apparatus] + keratan sulfate II biosynthesis, precursor 5 [Golgi apparatus] + UDP [Golgi apparatus]. (No4), encoded by QTGAL.
- 0.0015694 prot_Q9C0J1 [extracellular] + pmet_HMR_7446 [Golgi apparatus] → H+ [Golgi apparatus] + keratan sulfate II biosynthesis, precursor 5 [Golgi apparatus] + UDP [Golgi apparatus]. (No5), encoded by B3GNT4.
- 0.00029869 prot_Q7Z7M8 [extracellular] + pmet_HMR_7446 [Golgi apparatus] → H+ [Golgi apparatus] + keratan sulfate II biosynthesis, precursor 5 [Golgi apparatus] + UDP [Golgi apparatus]. (No6), encoded by B3GNT8.
- 0.0015694 prot_Q9Y2A9 [extracellular] + pmet_HMR_7446 [Golgi apparatus] → H+ [Golgi apparatus] + keratan sulfate II biosynthesis, precursor 5 [Golgi apparatus] + UDP [Golgi apparatus]. (No7), encoded by B3GNT3.
- 5.4616e-08 prot_O60909 [extracellular] + pmet_HMR_7445 [Golgi apparatus] → H+ [Golgi apparatus] + keratan sulfate II biosynthesis, precursor 4 [Golgi apparatus] + UDP [Golgi apparatus]. (No2), encoded by B4GALT2.
- 5.4616e-08 prot_O43286 [extracellular] + pmet_HMR_7445 [Golgi apparatus] → H+ [Golgi apparatus] + keratan sulfate II biosynthesis, precursor 4 [Golgi apparatus] + UDP [Golgi apparatus]. (No3), encoded by B4GALT5.
- 5.4616e-08 prot_O60512 [extracellular] + pmet_HMR_7445 [Golgi apparatus] → H+ [Golgi apparatus] + keratan sulfate II biosynthesis, precursor 4 [Golgi apparatus] + UDP [Golgi apparatus]. (No4), encoded by B4GALT3.
- 0.0015694 prot_Q9NY97 [extracellular] + pmet_HMR_7444 [Golgi apparatus] → H+ [Golgi apparatus] + keratan sulfate II biosynthesis, precursor 3 [Golgi apparatus] + UDP [Golgi apparatus]. (No2), encoded by B3GNT2.
- 0.00029869 prot_O43505 [extracellular] + pmet_HMR_7444 [Golgi apparatus] → H+ [Golgi apparatus] + keratan sulfate II biosynthesis, precursor 3 [Golgi apparatus] + UDP [Golgi apparatus]. (No3), encoded by B4GAT1.
- 0.00029869 prot_Q67FW5 [extracellular] + pmet_HMR_7444 [Golgi apparatus] → H+ [Golgi apparatus] + keratan sulfate II biosynthesis, precursor 3 [Golgi apparatus] + UDP [Golgi apparatus]. (No4), encoded by QTGAL.
- 0.0015694 prot_Q9C0J1 [extracellular] + pmet_HMR_7444 [Golgi apparatus] → H+ [Golgi apparatus] + keratan sulfate II biosynthesis, precursor 3 [Golgi apparatus] + UDP [Golgi apparatus]. (No5), encoded by B3GNT4.
- 0.00029869 prot_Q7Z7M8 [extracellular] + pmet_HMR_7444 [Golgi apparatus] → H+ [Golgi apparatus] + keratan sulfate II biosynthesis, precursor 3 [Golgi apparatus] + UDP [Golgi apparatus]. (No6), encoded by B3GNT8.
- 0.0015694 prot_Q9Y2A9 [extracellular] + pmet_HMR_7444 [Golgi apparatus] → H+ [Golgi apparatus] + keratan sulfate II biosynthesis, precursor 3 [Golgi apparatus] + UDP [Golgi apparatus]. (No7), encoded by B3GNT3.
- 5.4616e-08 prot_O60909 [extracellular] + pmet_HMR_7443 [Golgi apparatus] → H+ [Golgi apparatus] + keratan sulfate II biosynthesis, precursor 2 [Golgi apparatus] + UDP [Golgi apparatus]. (No2), encoded by B4GALT2.
- 5.4616e-08 prot_O43286 [extracellular] + pmet_HMR_7443 [Golgi apparatus] → H+ [Golgi apparatus] + keratan sulfate II biosynthesis, precursor 2 [Golgi apparatus] + UDP [Golgi apparatus]. (No3), encoded by B4GALT5.
- 5.4616e-08 prot_O60512 [extracellular] + pmet_HMR_7443 [Golgi apparatus] → H+ [Golgi apparatus] + keratan sulfate II biosynthesis, precursor 2 [Golgi apparatus] + UDP [Golgi apparatus]. (No4), encoded by B4GALT3.
- 0.00047081 prot_Q11206 [extracellular] + pmet_HMR_7442 [Golgi apparatus] → CMP [Golgi apparatus] + H+ [Golgi apparatus] + keratan sulfate II biosynthesis, precursor 1 [Golgi apparatus]. (No2), encoded by ST3GAL4.
- 8.6806e-06 prot_Q16842 [extracellular] + pmet_HMR_7442 [Golgi apparatus] → CMP [Golgi apparatus] + H+ [Golgi apparatus] + keratan sulfate II biosynthesis, precursor 1 [Golgi apparatus]. (No3), encoded by ST3GAL2.
- core 4 + 2 UDP-galactose → pmet_HMR_7471 in the Golgi apparatus. (arm), encoded by B4GALT1 or B4GALT2 or B4GALT5 or B4GALT3.
- 1.0923e-07 prot_P15291 [extracellular] + pmet_HMR_7471 [Golgi apparatus] → 2 H+ [Golgi apparatus] + keratan sulfate II (core 4-linked), biosynthesis, precursor 1 [Golgi apparatus] + 2 UDP [Golgi apparatus]. (No1), encoded by B4GALT1.
- CMP-N-acetylneuraminate + keratan sulfate II (core 4-linked), biosynthesis, precursor 1 → pmet_HMR_7472 in the Golgi apparatus. (arm), encoded by ST3GAL1 or ST3GAL4 or ST3GAL2.
- 8.6806e-06 prot_Q11201 [extracellular] + pmet_HMR_7472 [Golgi apparatus] → CMP [Golgi apparatus] + H+ [Golgi apparatus] + keratan sulfate II (core 4-linked), biosynthesis, precursor 2 [Golgi apparatus]. (No1), encoded by ST3GAL1.
- keratan sulfate II (core 4-linked), biosynthesis, precursor 2 + UDP-N-acetylglucosamine → pmet_HMR_7473 in the Golgi apparatus. (arm), encoded by B3GNT7 or B3GNT2 or B4GAT1 or QTGAL or B3GNT4 or B3GNT8 or B3GNT3.
- 0.00029869 prot_Q8NFL0 [extracellular] + pmet_HMR_7473 [Golgi apparatus] → H+ [Golgi apparatus] + keratan sulfate II (core 4-linked), biosynthesis, precursor 3 [Golgi apparatus] + UDP [Golgi apparatus]. (No1), encoded by B3GNT7.
- keratan sulfate II (core 4-linked), biosynthesis, precursor 3 + UDP-galactose → pmet_HMR_7474 in the Golgi apparatus. (arm), encoded by B4GALT1 or B4GALT2 or B4GALT5 or B4GALT3.
- 5.4616e-08 prot_P15291 [extracellular] + pmet_HMR_7474 [Golgi apparatus] → H+ [Golgi apparatus] + keratan sulfate II (core 4-linked), biosynthesis, precursor 4 [Golgi apparatus] + UDP [Golgi apparatus]. (No1), encoded by B4GALT1.
- keratan sulfate II (core 4-linked), biosynthesis, precursor 4 + UDP-N-acetylglucosamine → pmet_HMR_7475 in the Golgi apparatus. (arm), encoded by B3GNT7 or B3GNT2 or B4GAT1 or QTGAL or B3GNT4 or B3GNT8 or B3GNT3.
- 0.00029869 prot_Q8NFL0 [extracellular] + pmet_HMR_7475 [Golgi apparatus] → H+ [Golgi apparatus] + keratan sulfate II (core 4-linked), biosynthesis, precursor 5 [Golgi apparatus] + UDP [Golgi apparatus]. (No1), encoded by B3GNT7.
- keratan sulfate II (core 4-linked), biosynthesis, precursor 5 + PAPS → pmet_HMR_7476 in the Golgi apparatus. (arm), encoded by CHST5 or CHST4 or CHST2 or CHST6.
- 0.00053419 prot_Q9GZS9 [extracellular] + pmet_HMR_7476 [Golgi apparatus] → keratan sulfate II (core 4-linked), biosynthesis, precursor 6 [Golgi apparatus] + PAP [Golgi apparatus]. (No1), encoded by CHST5.
- keratan sulfate II (core 4-linked), biosynthesis, precursor 6 + UDP-galactose → pmet_HMR_7477 in the Golgi apparatus. (arm), encoded by B4GALT1 or B4GALT2 or B4GALT5 or B4GALT3.
- 5.4616e-08 prot_P15291 [extracellular] + pmet_HMR_7477 [Golgi apparatus] → H+ [Golgi apparatus] + keratan sulfate II (core 4-linked), biosynthesis, precursor 7 [Golgi apparatus] + UDP [Golgi apparatus]. (No1), encoded by B4GALT1.
- keratan sulfate II (core 4-linked), biosynthesis, precursor 7 + UDP-N-acetylglucosamine → pmet_HMR_7478 in the Golgi apparatus. (arm), encoded by B3GNT7 or B3GNT2 or B4GAT1 or QTGAL or B3GNT4 or B3GNT8 or B3GNT3.
- 0.00029869 prot_Q8NFL0 [extracellular] + pmet_HMR_7478 [Golgi apparatus] → H+ [Golgi apparatus] + keratan sulfate II (core 4-linked), biosynthesis, precursor 8 [Golgi apparatus] + UDP [Golgi apparatus]. (No1), encoded by B3GNT7.
- keratan sulfate II (core 4-linked), biosynthesis, precursor 8 + PAPS → pmet_HMR_7479 in the Golgi apparatus. (arm), encoded by CHST5 or CHST4 or CHST2 or CHST6.
- 0.00053419 prot_Q9GZS9 [extracellular] + pmet_HMR_7479 [Golgi apparatus] → keratan sulfate II (core 4-linked), biosynthesis, precursor 9 [Golgi apparatus] + PAP [Golgi apparatus]. (No1), encoded by CHST5.
- keratan sulfate II (core 4-linked), biosynthesis, precursor 9 + UDP-galactose → pmet_HMR_7480 in the Golgi apparatus. (arm), encoded by B4GALT1 or B4GALT2 or B4GALT5 or B4GALT3.
- 5.4616e-08 prot_P15291 [extracellular] + pmet_HMR_7480 [Golgi apparatus] → H+ [Golgi apparatus] + keratan sulfate II (core 4-linked), biosynthesis, precursor 10 [Golgi apparatus] + UDP [Golgi apparatus]. (No1), encoded by B4GALT1.
- keratan sulfate II (core 4-linked), biosynthesis, precursor 10 + PAPS → pmet_HMR_7481 in the Golgi apparatus. (arm), encoded by CHST3 or CHST7 or CHST1.
- 1.0769 prot_Q7LGC8 [extracellular] + pmet_HMR_7481 [Golgi apparatus] → keratan sulfate II (core 4-linked) [Golgi apparatus] + PAP [Golgi apparatus]. (No1), encoded by CHST3.
- 1.0769 prot_Q9NS84 [extracellular] + pmet_HMR_7481 [Golgi apparatus] → keratan sulfate II (core 4-linked) [Golgi apparatus] + PAP [Golgi apparatus]. (No2), encoded by CHST7.
- 5.3419 prot_O43916 [extracellular] + pmet_HMR_7481 [Golgi apparatus] → keratan sulfate II (core 4-linked) [Golgi apparatus] + PAP [Golgi apparatus]. (No3), encoded by CHST1.
- 5.4616e-08 prot_O60909 [extracellular] + pmet_HMR_7480 [Golgi apparatus] → H+ [Golgi apparatus] + keratan sulfate II (core 4-linked), biosynthesis, precursor 10 [Golgi apparatus] + UDP [Golgi apparatus]. (No2), encoded by B4GALT2.
- 5.4616e-08 prot_O43286 [extracellular] + pmet_HMR_7480 [Golgi apparatus] → H+ [Golgi apparatus] + keratan sulfate II (core 4-linked), biosynthesis, precursor 10 [Golgi apparatus] + UDP [Golgi apparatus]. (No3), encoded by B4GALT5.
- 5.4616e-08 prot_O60512 [extracellular] + pmet_HMR_7480 [Golgi apparatus] → H+ [Golgi apparatus] + keratan sulfate II (core 4-linked), biosynthesis, precursor 10 [Golgi apparatus] + UDP [Golgi apparatus]. (No4), encoded by B4GALT3.
- 0.00053419 prot_Q8NCG5 [extracellular] + pmet_HMR_7479 [Golgi apparatus] → keratan sulfate II (core 4-linked), biosynthesis, precursor 9 [Golgi apparatus] + PAP [Golgi apparatus]. (No2), encoded by CHST4.
- 0.00053419 prot_Q9Y4C5 [extracellular] + pmet_HMR_7479 [Golgi apparatus] → keratan sulfate II (core 4-linked), biosynthesis, precursor 9 [Golgi apparatus] + PAP [Golgi apparatus]. (No3), encoded by CHST2.
- 0.00053419 prot_Q9GZX3 [extracellular] + pmet_HMR_7479 [Golgi apparatus] → keratan sulfate II (core 4-linked), biosynthesis, precursor 9 [Golgi apparatus] + PAP [Golgi apparatus]. (No4), encoded by CHST6.
- 0.0015694 prot_Q9NY97 [extracellular] + pmet_HMR_7478 [Golgi apparatus] → H+ [Golgi apparatus] + keratan sulfate II (core 4-linked), biosynthesis, precursor 8 [Golgi apparatus] + UDP [Golgi apparatus]. (No2), encoded by B3GNT2.
- 0.00029869 prot_O43505 [extracellular] + pmet_HMR_7478 [Golgi apparatus] → H+ [Golgi apparatus] + keratan sulfate II (core 4-linked), biosynthesis, precursor 8 [Golgi apparatus] + UDP [Golgi apparatus]. (No3), encoded by B4GAT1.
- 0.00029869 prot_Q67FW5 [extracellular] + pmet_HMR_7478 [Golgi apparatus] → H+ [Golgi apparatus] + keratan sulfate II (core 4-linked), biosynthesis, precursor 8 [Golgi apparatus] + UDP [Golgi apparatus]. (No4), encoded by QTGAL.
- 0.0015694 prot_Q9C0J1 [extracellular] + pmet_HMR_7478 [Golgi apparatus] → H+ [Golgi apparatus] + keratan sulfate II (core 4-linked), biosynthesis, precursor 8 [Golgi apparatus] + UDP [Golgi apparatus]. (No5), encoded by B3GNT4.
- 0.00029869 prot_Q7Z7M8 [extracellular] + pmet_HMR_7478 [Golgi apparatus] → H+ [Golgi apparatus] + keratan sulfate II (core 4-linked), biosynthesis, precursor 8 [Golgi apparatus] + UDP [Golgi apparatus]. (No6), encoded by B3GNT8.
- 0.0015694 prot_Q9Y2A9 [extracellular] + pmet_HMR_7478 [Golgi apparatus] → H+ [Golgi apparatus] + keratan sulfate II (core 4-linked), biosynthesis, precursor 8 [Golgi apparatus] + UDP [Golgi apparatus]. (No7), encoded by B3GNT3.
- 5.4616e-08 prot_O60909 [extracellular] + pmet_HMR_7477 [Golgi apparatus] → H+ [Golgi apparatus] + keratan sulfate II (core 4-linked), biosynthesis, precursor 7 [Golgi apparatus] + UDP [Golgi apparatus]. (No2), encoded by B4GALT2.
- 5.4616e-08 prot_O43286 [extracellular] + pmet_HMR_7477 [Golgi apparatus] → H+ [Golgi apparatus] + keratan sulfate II (core 4-linked), biosynthesis, precursor 7 [Golgi apparatus] + UDP [Golgi apparatus]. (No3), encoded by B4GALT5.
- 5.4616e-08 prot_O60512 [extracellular] + pmet_HMR_7477 [Golgi apparatus] → H+ [Golgi apparatus] + keratan sulfate II (core 4-linked), biosynthesis, precursor 7 [Golgi apparatus] + UDP [Golgi apparatus]. (No4), encoded by B4GALT3.
- 0.00053419 prot_Q8NCG5 [extracellular] + pmet_HMR_7476 [Golgi apparatus] → keratan sulfate II (core 4-linked), biosynthesis, precursor 6 [Golgi apparatus] + PAP [Golgi apparatus]. (No2), encoded by CHST4.
- 0.00053419 prot_Q9Y4C5 [extracellular] + pmet_HMR_7476 [Golgi apparatus] → keratan sulfate II (core 4-linked), biosynthesis, precursor 6 [Golgi apparatus] + PAP [Golgi apparatus]. (No3), encoded by CHST2.
- 0.00053419 prot_Q9GZX3 [extracellular] + pmet_HMR_7476 [Golgi apparatus] → keratan sulfate II (core 4-linked), biosynthesis, precursor 6 [Golgi apparatus] + PAP [Golgi apparatus]. (No4), encoded by CHST6.
- 0.0015694 prot_Q9NY97 [extracellular] + pmet_HMR_7475 [Golgi apparatus] → H+ [Golgi apparatus] + keratan sulfate II (core 4-linked), biosynthesis, precursor 5 [Golgi apparatus] + UDP [Golgi apparatus]. (No2), encoded by B3GNT2.
- 0.00029869 prot_O43505 [extracellular] + pmet_HMR_7475 [Golgi apparatus] → H+ [Golgi apparatus] + keratan sulfate II (core 4-linked), biosynthesis, precursor 5 [Golgi apparatus] + UDP [Golgi apparatus]. (No3), encoded by B4GAT1.
- 0.00029869 prot_Q67FW5 [extracellular] + pmet_HMR_7475 [Golgi apparatus] → H+ [Golgi apparatus] + keratan sulfate II (core 4-linked), biosynthesis, precursor 5 [Golgi apparatus] + UDP [Golgi apparatus]. (No4), encoded by QTGAL.
- 0.0015694 prot_Q9C0J1 [extracellular] + pmet_HMR_7475 [Golgi apparatus] → H+ [Golgi apparatus] + keratan sulfate II (core 4-linked), biosynthesis, precursor 5 [Golgi apparatus] + UDP [Golgi apparatus]. (No5), encoded by B3GNT4.
- 0.00029869 prot_Q7Z7M8 [extracellular] + pmet_HMR_7475 [Golgi apparatus] → H+ [Golgi apparatus] + keratan sulfate II (core 4-linked), biosynthesis, precursor 5 [Golgi apparatus] + UDP [Golgi apparatus]. (No6), encoded by B3GNT8.
- 0.0015694 prot_Q9Y2A9 [extracellular] + pmet_HMR_7475 [Golgi apparatus] → H+ [Golgi apparatus] + keratan sulfate II (core 4-linked), biosynthesis, precursor 5 [Golgi apparatus] + UDP [Golgi apparatus]. (No7), encoded by B3GNT3.
- 5.4616e-08 prot_O60909 [extracellular] + pmet_HMR_7474 [Golgi apparatus] → H+ [Golgi apparatus] + keratan sulfate II (core 4-linked), biosynthesis, precursor 4 [Golgi apparatus] + UDP [Golgi apparatus]. (No2), encoded by B4GALT2.
- 5.4616e-08 prot_O43286 [extracellular] + pmet_HMR_7474 [Golgi apparatus] → H+ [Golgi apparatus] + keratan sulfate II (core 4-linked), biosynthesis, precursor 4 [Golgi apparatus] + UDP [Golgi apparatus]. (No3), encoded by B4GALT5.
- 5.4616e-08 prot_O60512 [extracellular] + pmet_HMR_7474 [Golgi apparatus] → H+ [Golgi apparatus] + keratan sulfate II (core 4-linked), biosynthesis, precursor 4 [Golgi apparatus] + UDP [Golgi apparatus]. (No4), encoded by B4GALT3.
- 0.0015694 prot_Q9NY97 [extracellular] + pmet_HMR_7473 [Golgi apparatus] → H+ [Golgi apparatus] + keratan sulfate II (core 4-linked), biosynthesis, precursor 3 [Golgi apparatus] + UDP [Golgi apparatus]. (No2), encoded by B3GNT2.
- 0.00029869 prot_O43505 [extracellular] + pmet_HMR_7473 [Golgi apparatus] → H+ [Golgi apparatus] + keratan sulfate II (core 4-linked), biosynthesis, precursor 3 [Golgi apparatus] + UDP [Golgi apparatus]. (No3), encoded by B4GAT1.
- 0.00029869 prot_Q67FW5 [extracellular] + pmet_HMR_7473 [Golgi apparatus] → H+ [Golgi apparatus] + keratan sulfate II (core 4-linked), biosynthesis, precursor 3 [Golgi apparatus] + UDP [Golgi apparatus]. (No4), encoded by QTGAL.
- 0.0015694 prot_Q9C0J1 [extracellular] + pmet_HMR_7473 [Golgi apparatus] → H+ [Golgi apparatus] + keratan sulfate II (core 4-linked), biosynthesis, precursor 3 [Golgi apparatus] + UDP [Golgi apparatus]. (No5), encoded by B3GNT4.
- 0.00029869 prot_Q7Z7M8 [extracellular] + pmet_HMR_7473 [Golgi apparatus] → H+ [Golgi apparatus] + keratan sulfate II (core 4-linked), biosynthesis, precursor 3 [Golgi apparatus] + UDP [Golgi apparatus]. (No6), encoded by B3GNT8.
- 0.0015694 prot_Q9Y2A9 [extracellular] + pmet_HMR_7473 [Golgi apparatus] → H+ [Golgi apparatus] + keratan sulfate II (core 4-linked), biosynthesis, precursor 3 [Golgi apparatus] + UDP [Golgi apparatus]. (No7), encoded by B3GNT3.
- 0.00047081 prot_Q11206 [extracellular] + pmet_HMR_7472 [Golgi apparatus] → CMP [Golgi apparatus] + H+ [Golgi apparatus] + keratan sulfate II (core 4-linked), biosynthesis, precursor 2 [Golgi apparatus]. (No2), encoded by ST3GAL4.
- 8.6806e-06 prot_Q16842 [extracellular] + pmet_HMR_7472 [Golgi apparatus] → CMP [Golgi apparatus] + H+ [Golgi apparatus] + keratan sulfate II (core 4-linked), biosynthesis, precursor 2 [Golgi apparatus]. (No3), encoded by ST3GAL2.
- 1.0923e-07 prot_O60909 [extracellular] + pmet_HMR_7471 [Golgi apparatus] → 2 H+ [Golgi apparatus] + keratan sulfate II (core 4-linked), biosynthesis, precursor 1 [Golgi apparatus] + 2 UDP [Golgi apparatus]. (No2), encoded by B4GALT2.
- 1.0923e-07 prot_O43286 [extracellular] + pmet_HMR_7471 [Golgi apparatus] → 2 H+ [Golgi apparatus] + keratan sulfate II (core 4-linked), biosynthesis, precursor 1 [Golgi apparatus] + 2 UDP [Golgi apparatus]. (No3), encoded by B4GALT5.
- 1.0923e-07 prot_O60512 [extracellular] + pmet_HMR_7471 [Golgi apparatus] → 2 H+ [Golgi apparatus] + keratan sulfate II (core 4-linked), biosynthesis, precursor 1 [Golgi apparatus] + 2 UDP [Golgi apparatus]. (No4), encoded by B4GALT3.